# Metabolic pathways - Pseudanabaenococcus habilitatus (part 3 of 6)
KEGG pathway synp01100
Organism: Pseudanabaenococcus habilitatus (Prokaryotes > Bacteria > Cyanobacteriota > Pseudanabaenococcus)
Genes are placed on KEGG's reference pathway by orthology. The organism may not use every step.

Cobalamin biosynthesis, anaerobic, uroporphyrinogen III => sirohydrochlorin => cobyrinate a,c-diamide (module M00924, partly present)
Step 4: Cobalt-sirohydrochlorin <=> Cobalt-factor III. Cobalt-sirohydrochlorin + S-Adenosyl-L-methionine <=> Cobalt-factor III + S-Adenosyl-L-homocysteine (R05808, EC 2.1.1.151). Catalysed by precorrin-2/cobalt-factor-2 C20-methyltransferase: Syn7502_02114.
Step 5: Cobalt-factor III <=> Cobalt-precorrin 4. S-Adenosyl-L-methionine + Cobalt-factor III + Reduced acceptor <=> S-Adenosyl-L-homocysteine + Cobalt-precorrin 4 + Acceptor (R11580, EC 2.1.1.272). Catalysed by cobalt-precorrin 5A hydrolase / cobalt-factor III methyltransferase / precorrin-3B C17-methyltransferase: Syn7502_00518.
Step 6: Cobalt-precorrin 4 <=> Cobalt-precorrin 5A. Cobalt-precorrin 4 + S-Adenosyl-L-methionine <=> Cobalt-precorrin 5A + S-Adenosyl-L-homocysteine (R05810, EC 2.1.1.271). Catalysed by precorrin-4/cobalt-precorrin-4 C11-methyltransferase: Syn7502_01928.
Step 7: Cobalt-precorrin 5A <=> Cobalt-precorrin 5B. Cobalt-precorrin 5A + H2O <=> Cobalt-precorrin 5B + Acetaldehyde (R07772, EC 3.7.1.12). Catalysed by cobalt-precorrin 5A hydrolase / cobalt-factor III methyltransferase / precorrin-3B C17-methyltransferase: Syn7502_00518.
Step 8: Cobalt-precorrin 5B <=> Cobalt-precorrin 6. Cobalt-precorrin 5B + S-Adenosyl-L-methionine <=> Cobalt-precorrin 6 + S-Adenosyl-L-homocysteine (R07773, EC 2.1.1.195). Catalysed by cobalt-precorrin-5B (C1)-methyltransferase: Syn7502_01932.
Step 9: Cobalt-precorrin 6 <=> Cobalt-dihydro-precorrin 6. Cobalt-precorrin 6 + NADH + H+ <=> Cobalt-dihydro-precorrin 6 + NAD+ (R05812, EC 1.3.1.106). Catalysed by precorrin-6A/cobalt-precorrin-6A reductase: Syn7502_02230.
Step 10: Cobalt-dihydro-precorrin 6 <=> Cobalt-precorrin 7. Cobalt-dihydro-precorrin 6 + S-Adenosyl-L-methionine <=> Cobalt-precorrin 7 + S-Adenosyl-L-homocysteine + CO2 (R07774, EC 2.1.1.196). Catalysed by precorrin-6B C5,15-methyltransferase / cobalt-precorrin-6B C5,C15-methyltransferase: Syn7502_02229; cobalt-precorrin-6B (C15)-methyltransferase: Syn7502_00462.
Step 11: Cobalt-precorrin 7 <=> Cobalt-precorrin 8. Cobalt-precorrin 7 + S-Adenosyl-L-methionine <=> Cobalt-precorrin 8 + S-Adenosyl-L-homocysteine (R07775, EC 2.1.1.289). Catalysed by precorrin-6B C5,15-methyltransferase / cobalt-precorrin-6B C5,C15-methyltransferase: Syn7502_02229.
Step 12: Cobalt-precorrin 8 <=> Cobyrinate (R05814, EC 5.4.99.60). Catalysed by precorrin-8X/cobalt-precorrin-8 methylmutase: Syn7502_01376, Syn7502_02115.
Step 13: Cobyrinate <=> Cob(II)yrinate a,c diamide. Cobyrinate + 2 L-Glutamine + 2 ATP + 2 H2O <=> Cob(II)yrinate a,c diamide + 2 L-Glutamate + 2 ADP + 2 Orthophosphate (R05815, EC 6.3.5.11). Catalysed by cobyrinic acid a,c-diamide synthase: Syn7502_00505.

Tocopherol/tocotorienol biosynthesis, homogentisate + phytyl/geranylgeranyl-PP => tocopherol/tocotorienol (module M00112, partly present)
Step 1: Phytyl diphosphate + Homogentisate <=> 2-Methyl-6-phytylquinol. Phytyl diphosphate + Homogentisate <=> 2-Methyl-6-phytylquinol + Diphosphate + CO2 (R07500, EC 2.5.1.115). Catalysed by homogentisate phytyltransferase / homogentisate geranylgeranyltransferase: Syn7502_02738.
Step 2: 2-Methyl-6-phytylquinol <=> 2,3-Dimethyl-5-phytylquinol. Reaction R07501. No gene is listed for this step.
Step 3: 2,3-Dimethyl-5-phytylquinol <=> gamma-Tocopherol (R07502, EC 5.5.1.24). Catalysed by tocopherol cyclase: Syn7502_02454.
Step 4: gamma-Tocopherol <=> alpha-Tocopherol. S-Adenosyl-L-methionine + gamma-Tocopherol <=> S-Adenosyl-L-homocysteine + alpha-Tocopherol (R07236, EC 2.1.1.95). Catalysed by tocopherol O-methyltransferase: Syn7502_02171.
Step 5: From the product of step 1: 2-Methyl-6-phytylquinol <=> delta-Tocopherol (R07503, EC 5.5.1.24). Catalysed by tocopherol cyclase: Syn7502_02454.
Step 6: delta-Tocopherol <=> beta-Tocopherol. delta-Tocopherol + S-Adenosyl-L-methionine <=> beta-Tocopherol + S-Adenosyl-L-homocysteine (R07504, EC 2.1.1.95). Catalysed by tocopherol O-methyltransferase: Syn7502_02171.
Step 7: From the substrate of step 1: Geranylgeranyl diphosphate + Homogentisate <=> 6-Geranylgeranyl-2-methylbenzene-1,4-diol. Geranylgeranyl diphosphate + Homogentisate <=> Diphosphate + 6-Geranylgeranyl-2-methylbenzene-1,4-diol + CO2 (R10708, EC 2.5.1.116). Catalysed by homogentisate phytyltransferase / homogentisate geranylgeranyltransferase: Syn7502_02738.
Step 8: 6-Geranylgeranyl-2-methylbenzene-1,4-diol <=> 6-Geranylgeranyl-2,3-dimethylbenzene-1,4-diol. Reaction R10710. No gene is listed for this step.
Step 9: 6-Geranylgeranyl-2,3-dimethylbenzene-1,4-diol <=> gamma-Tocotrienol. gamma-Tocotrienol <=> 6-Geranylgeranyl-2,3-dimethylbenzene-1,4-diol (R10624, EC 5.5.1.24). Catalysed by tocopherol cyclase: Syn7502_02454.
Step 10: gamma-Tocotrienol <=> alpha-Tocotrienol. S-Adenosyl-L-methionine + gamma-Tocotrienol <=> S-Adenosyl-L-homocysteine + alpha-Tocotrienol (R10491, EC 2.1.1.95). Catalysed by tocopherol O-methyltransferase: Syn7502_02171.
Step 11: From the product of step 7: 6-Geranylgeranyl-2-methylbenzene-1,4-diol <=> delta-Tocotrienol. delta-Tocotrienol <=> 6-Geranylgeranyl-2-methylbenzene-1,4-diol (R10623, EC 5.5.1.24). Catalysed by tocopherol cyclase: Syn7502_02454.
Step 12: delta-Tocotrienol <=> beta-Tocotrienol. S-Adenosyl-L-methionine + delta-Tocotrienol <=> S-Adenosyl-L-homocysteine + beta-Tocotrienol (R10492, EC 2.1.1.95). Catalysed by tocopherol O-methyltransferase: Syn7502_02171.

Tetrahydrofolate biosynthesis, GTP => THF (module M00126, partly present)
Step 1: GTP <=> Formamidopyrimidine nucleoside triphosphate. Reaction R00428 (Syn7502_03116), as in step 1 of module M00988.
Step 2: Formamidopyrimidine nucleoside triphosphate <=> 2,5-Diaminopyrimidine nucleoside triphosphate. Reaction R05046 (Syn7502_03116), as in step 2 of module M00988.
Step 3: 2,5-Diaminopyrimidine nucleoside triphosphate <=> 2,5-Diamino-6-(5'-triphosphoryl-3',4'-trihydroxy-2'-oxopentyl)-amino-4-oxopyrimidine. Reaction R05048 (Syn7502_03116), as in step 3 of module M00988.
Step 4: 2,5-Diamino-6-(5'-triphosphoryl-3',4'-trihydroxy-2'-oxopentyl)-amino-4-oxopyrimidine <=> 7,8-Dihydroneopterin 3'-triphosphate. Reaction R04639 (Syn7502_03116), as in step 4 of module M00988.
Step 5: 7,8-Dihydroneopterin 3'-triphosphate <=> Dihydroneopterin phosphate. Reaction R04638. No gene is listed for this step.
Step 6: Dihydroneopterin phosphate <=> 7,8-Dihydroneopterin. Reaction R04621. No gene is listed for this step.
- Alternative to steps 5-6: 7,8-Dihydroneopterin 3'-triphosphate <=> 7,8-Dihydroneopterin. 7,8-Dihydroneopterin 3'-triphosphate + 3 H2O <=> 7,8-Dihydroneopterin + 3 Orthophosphate (R04620, EC 3.1.3.1). Catalysed by alkaline phosphatase D: Syn7502_01799.
Step 7: 7,8-Dihydroneopterin <=> 6-(Hydroxymethyl)-7,8-dihydropterin. 7,8-Dihydroneopterin <=> Glycolaldehyde + 6-(Hydroxymethyl)-7,8-dihydropterin (R03504, EC 4.1.2.25). Catalysed by 7,8-dihydroneopterin aldolase/epimerase/oxygenase: Syn7502_03475.
Step 8: 6-(Hydroxymethyl)-7,8-dihydropterin <=> 6-Hydroxymethyl-7,8-dihydropterin diphosphate. ATP + 6-(Hydroxymethyl)-7,8-dihydropterin <=> AMP + 6-Hydroxymethyl-7,8-dihydropterin diphosphate (R03503, EC 2.7.6.3). Catalysed by 2-amino-4-hydroxy-6-hydroxymethyldihydropteridine diphosphokinase: Syn7502_00431.
Step 9: From the product of step 7: 6-(Hydroxymethyl)-7,8-dihydropterin <=> Dihydropteroate. 6-(Hydroxymethyl)-7,8-dihydropterin + 4-Aminobenzoate <=> Dihydropteroate + H2O (R03066, EC 2.5.1.15). Catalysed by dihydropteroate synthase: Syn7502_02970.
Step 10: From the product of step 8: 6-Hydroxymethyl-7,8-dihydropterin diphosphate <=> Dihydropteroate. 6-Hydroxymethyl-7,8-dihydropterin diphosphate + 4-Aminobenzoate <=> Diphosphate + Dihydropteroate (R03067, EC 2.5.1.15). Catalysed by dihydropteroate synthase: Syn7502_02970.
Step 11: Dihydropteroate <=> Dihydrofolate. ATP + Dihydropteroate + L-Glutamate <=> ADP + Orthophosphate + Dihydrofolate (R02237, EC 6.3.2.12, 6.3.2.17). Catalysed by dihydrofolate synthase / folylpolyglutamate synthase: Syn7502_01037.
Step 12: Dihydrofolate <=> Tetrahydrofolate. Reaction R00936 or R00939. No gene is listed for this step.

Citrate cycle (TCA cycle, Krebs cycle) (module M00009, partly present)
Step 1: Acetyl-CoA + Oxaloacetate <=> Citrate. Reaction R00351 (Syn7502_03040), as in step 1 of module M00010.
Step 2: Citrate <=> Isocitrate. Reaction R01325 (Syn7502_02014), as in step 2 of module M00010. Then: Reaction R01900 (Syn7502_02014), as in step 2 of module M00010. Alternatively: Reaction R01324 (Syn7502_02014), as in step 2 of module M00010.
Step 3: Isocitrate <=> 2-Oxoglutarate. Reaction R00709 (Syn7502_00041), as in step 3 of module M00010.
Step 4: 2-Oxoglutarate + Enzyme N6-(lipoyl)lysine => [Dihydrolipoyllysine-residue succinyltransferase] S-succinyldihydrolipoyllysine. Reaction R00621 then R03316 or R01700. No gene is listed for this step.
Step 5: [Dihydrolipoyllysine-residue succinyltransferase] S-succinyldihydrolipoyllysine => Succinyl-CoA + Enzyme N6-(dihydrolipoyl)lysine. Reaction R02570. No gene is listed for this step.
Step 6: Enzyme N6-(dihydrolipoyl)lysine <=> Enzyme N6-(lipoyl)lysine. Enzyme N6-(dihydrolipoyl)lysine + NAD+ <=> Enzyme N6-(lipoyl)lysine + NADH + H+ (R07618, EC 1.8.1.4). Catalysed by dihydrolipoyl dehydrogenase: Syn7502_01065.
Step 7: Succinyl-CoA <=> Succinate. Reaction R00405 or R00432 or R00727 or R10343. No gene is listed for this step.
Step 8: Succinate <=> Fumarate. Quinone + Succinate <=> Hydroquinone + Fumarate (R02164, EC 1.3.5.1). Catalysed by succinate dehydrogenase flavoprotein subunit: Syn7502_02107; succinate dehydrogenase iron-sulfur subunit: Syn7502_02951; succinate dehydrogenase cytochrome b subunit: Syn7502_00059.
Step 9: Fumarate <=> (S)-Malate. (S)-Malate <=> Fumarate + H2O (R01082, EC 4.2.1.2). Catalysed by fumarate hydratase, class II: Syn7502_01426.
Step 10: (S)-Malate <=> Oxaloacetate. Reaction R00342 (Syn7502_00257), as in step 2 of module M00168.

Cobalamin biosynthesis, aerobic, uroporphyrinogen III => precorrin 2 => cobyrinate a,c-diamide (module M00925, partly present)
Step 1: Uroporphyrinogen III <=> Precorrin 2. Reaction R03194 (Syn7502_00499, Syn7502_00760), as in step 1 of module M00924.
Step 2: Precorrin 2 <=> Precorrin 3A. S-Adenosyl-L-methionine + Precorrin 2 <=> S-Adenosyl-L-homocysteine + Precorrin 3A + H+ (R03948, EC 2.1.1.130). Catalysed by precorrin-2/cobalt-factor-2 C20-methyltransferase: Syn7502_02114.
Step 3: Precorrin 3A <=> Precorrin 3B. Reaction R05217. No gene is listed for this step.
Step 4: Precorrin 3B <=> Precorrin 4. S-Adenosyl-L-methionine + Precorrin 3B <=> S-Adenosyl-L-homocysteine + Precorrin 4 (R05180, EC 2.1.1.131). Catalysed by cobalt-precorrin 5A hydrolase / cobalt-factor III methyltransferase / precorrin-3B C17-methyltransferase: Syn7502_00518.
Step 5: Precorrin 4 <=> Precorrin 5. S-Adenosyl-L-methionine + Precorrin 4 <=> S-Adenosyl-L-homocysteine + Precorrin 5 (R05181, EC 2.1.1.133). Catalysed by precorrin-4/cobalt-precorrin-4 C11-methyltransferase: Syn7502_01928.
Step 6: Precorrin 5 <=> Precorrin 6X. Reaction R05219. No gene is listed for this step.
Step 7: Precorrin 6X <=> Precorrin 6Y. Precorrin 6Y + NADP+ <=> Precorrin 6X + NADPH + H+ (R05150, EC 1.3.1.54). Catalysed by precorrin-6A/cobalt-precorrin-6A reductase: Syn7502_02230.
Step 8: Precorrin 6Y <=> Precorrin 8X. 2 S-Adenosyl-L-methionine + Precorrin 6Y <=> 2 S-Adenosyl-L-homocysteine + Precorrin 8X + CO2 (R05149, EC 2.1.1.132). Catalysed by precorrin-6B C5,15-methyltransferase / cobalt-precorrin-6B C5,C15-methyltransferase: Syn7502_02229.
Step 9: Precorrin 8X <=> Hydrogenobyrinate (R05177, EC 5.4.99.61). Catalysed by precorrin-8X/cobalt-precorrin-8 methylmutase: Syn7502_01376, Syn7502_02115.
Step 10: Hydrogenobyrinate <=> Hydrogenobyrinate a,c diamide. Hydrogenobyrinate + 2 L-Glutamine + 2 ATP + 2 H2O <=> Hydrogenobyrinate a,c diamide + 2 Orthophosphate + 2 L-Glutamate + 2 ADP (R05224, EC 6.3.5.9). Catalysed by cobyrinic acid a,c-diamide synthase: Syn7502_00505.
Step 11: Hydrogenobyrinate a,c diamide <=> Cob(II)yrinate a,c diamide. Hydrogenobyrinate a,c diamide + Cobalt ion + ATP + H2O <=> Cob(II)yrinate a,c diamide + Orthophosphate + ADP + H+ (R05227, EC 6.6.1.2). Catalysed by cobaltochelatase CobN: Syn7502_02004.

Riboflavin biosynthesis, plants and bacteria, GTP => riboflavin/FMN/FAD (module M00125, partly present)
Step 1: GTP <=> 2,5-Diamino-6-(5-phospho-D-ribosylamino)pyrimidin-4(3H)-one. GTP + 4 H2O <=> Formate + 2,5-Diamino-6-(5-phospho-D-ribosylamino)pyrimidin-4(3H)-one + 2 Orthophosphate (R00425, EC 3.5.4.25). Catalysed by 3,4-dihydroxy 2-butanone 4-phosphate synthase / GTP cyclohydrolase II: Syn7502_01209.
Step 2: 2,5-Diamino-6-(5-phospho-D-ribosylamino)pyrimidin-4(3H)-one <=> 5-Amino-6-(5'-phosphoribosylamino)uracil. 2,5-Diamino-6-(5-phospho-D-ribosylamino)pyrimidin-4(3H)-one + H2O <=> 5-Amino-6-(5'-phosphoribosylamino)uracil + Ammonia (R03459, EC 3.5.4.26). Catalysed by diaminohydroxyphosphoribosylaminopyrimidine deaminase / 5-amino-6-(5-phosphoribosylamino)uracil reductase: Syn7502_01051.
Step 3: 5-Amino-6-(5'-phosphoribosylamino)uracil <=> 5-Amino-6-(5'-phospho-D-ribitylamino)uracil. 5-Amino-6-(5'-phospho-D-ribitylamino)uracil + NADP+ <=> 5-Amino-6-(5'-phosphoribosylamino)uracil + NADPH + H+ (R03458, EC 1.1.1.193). Catalysed by diaminohydroxyphosphoribosylaminopyrimidine deaminase / 5-amino-6-(5-phosphoribosylamino)uracil reductase: Syn7502_01051.
Step 4: 5-Amino-6-(5'-phospho-D-ribitylamino)uracil <=> 5-Amino-6-(1-D-ribitylamino)uracil. Reaction R07280. No gene is listed for this step.
Step 5: New starting compound: D-Ribulose 5-phosphate <=> L-3,4-Dihydroxybutan-2-one 4-phosphate. D-Ribulose 5-phosphate <=> L-3,4-Dihydroxybutan-2-one 4-phosphate + Formate (R07281, EC 4.1.99.12). Catalysed by 3,4-dihydroxy 2-butanone 4-phosphate synthase / GTP cyclohydrolase II: Syn7502_01209.
Step 6: 5-Amino-6-(1-D-ribitylamino)uracil + L-3,4-Dihydroxybutan-2-one 4-phosphate <=> 6,7-Dimethyl-8-(D-ribityl)lumazine. 5-Amino-6-(1-D-ribitylamino)uracil + L-3,4-Dihydroxybutan-2-one 4-phosphate <=> 6,7-Dimethyl-8-(D-ribityl)lumazine + 2 H2O + Orthophosphate (R04457, EC 2.5.1.78). Catalysed by 6,7-dimethyl-8-ribityllumazine synthase: Syn7502_02386.
Step 7: 6,7-Dimethyl-8-(D-ribityl)lumazine <=> Riboflavin. 2 6,7-Dimethyl-8-(D-ribityl)lumazine <=> Riboflavin + 5-Amino-6-(1-D-ribitylamino)uracil (R00066, EC 2.5.1.9). Catalysed by riboflavin synthase: Syn7502_02494.
Step 8: Riboflavin <=> FMN. ATP + Riboflavin <=> ADP + FMN (R00549, EC 2.7.1.26). Catalysed by riboflavin kinase / FMN adenylyltransferase: Syn7502_00647.
Step 9: FMN <=> FAD. ATP + FMN <=> Diphosphate + FAD (R00161, EC 2.7.7.2). Catalysed by riboflavin kinase / FMN adenylyltransferase: Syn7502_00647.

Histidine biosynthesis, PRPP => histidine (module M00026, partly present)
Step 1: 5-Phospho-alpha-D-ribose 1-diphosphate <=> 1-(5-Phospho-D-ribosyl)-ATP. 1-(5-Phospho-D-ribosyl)-ATP + Diphosphate <=> ATP + 5-Phospho-alpha-D-ribose 1-diphosphate (R01071, EC 2.4.2.17). Catalysed by ATP phosphoribosyltransferase: Syn7502_00762; ATP phosphoribosyltransferase regulatory subunit: Syn7502_03455.
Step 2: 1-(5-Phospho-D-ribosyl)-ATP <=> Phosphoribosyl-AMP. Reaction R04035. No gene is listed for this step.
Step 3: Phosphoribosyl-AMP <=> 5-(5-Phospho-D-ribosylaminoformimino)-1-(5-phosphoribosyl)-imidazole-4-carboxamide. Phosphoribosyl-AMP + H2O <=> 5-(5-Phospho-D-ribosylaminoformimino)-1-(5-phosphoribosyl)-imidazole-4-carboxamide (R04037, EC 3.5.4.19). Catalysed by phosphoribosyl-AMP cyclohydrolase: Syn7502_00325.
Step 4: 5-(5-Phospho-D-ribosylaminoformimino)-1-(5-phosphoribosyl)-imidazole-4-carboxamide <=> N-(5'-Phospho-D-1'-ribulosylformimino)-5-amino-1-(5''-phospho-D-ribosyl)-4-imidazolecarboxamide (R04640, EC 5.3.1.16). Catalysed by phosphoribosylformimino-5-aminoimidazole carboxamide ribotide isomerase: Syn7502_00922.
Step 5: N-(5'-Phospho-D-1'-ribulosylformimino)-5-amino-1-(5''-phospho-D-ribosyl)-4-imidazolecarboxamide <=> D-erythro-1-(Imidazol-4-yl)glycerol 3-phosphate. N-(5'-Phospho-D-1'-ribulosylformimino)-5-amino-1-(5''-phospho-D-ribosyl)-4-imidazolecarboxamide + L-Glutamine <=> D-erythro-1-(Imidazol-4-yl)glycerol 3-phosphate + 1-(5'-Phosphoribosyl)-5-amino-4-imidazolecarboxamide + L-Glutamate (R04558, EC 4.3.2.10). Catalysed by imidazole glycerol-phosphate synthase subunit HisF: Syn7502_02405; imidazole glycerol-phosphate synthase subunit HisH: Syn7502_00949.
Step 6: D-erythro-1-(Imidazol-4-yl)glycerol 3-phosphate <=> 3-(Imidazol-4-yl)-2-oxopropyl phosphate. D-erythro-1-(Imidazol-4-yl)glycerol 3-phosphate <=> 3-(Imidazol-4-yl)-2-oxopropyl phosphate + H2O (R03457, EC 4.2.1.19). Catalysed by imidazoleglycerol-phosphate dehydratase: Syn7502_01010.
Step 7: 3-(Imidazol-4-yl)-2-oxopropyl phosphate <=> L-Histidinol phosphate. L-Histidinol phosphate + 2-Oxoglutarate <=> 3-(Imidazol-4-yl)-2-oxopropyl phosphate + L-Glutamate (R03243, EC 2.6.1.9). Catalysed by histidinol-phosphate aminotransferase: Syn7502_01551.
Step 8: L-Histidinol phosphate <=> L-Histidinol. Reaction R03013. No gene is listed for this step.
Step 9: L-Histidinol <=> L-Histidinal. L-Histidinol + NAD+ <=> L-Histidinal + NADH + H+ (R03012, EC 1.1.1.23). Catalysed by histidinol dehydrogenase: Syn7502_01534.
Step 10: L-Histidinal <=> L-Histidine. L-Histidinal + H2O + NAD+ <=> L-Histidine + NADH + H+ (R01163, EC 1.1.1.23). Catalysed by histidinol dehydrogenase: Syn7502_01534.

Cobalamin biosynthesis, cobyrinate a,c-diamide => cobalamin (module M00122, partly present)
Step 1: Cob(II)yrinate a,c diamide <=> Adenosyl cobyrinate a,c diamide. 2 ATP + 2 Cob(II)yrinate a,c diamide + [Reduced NADPH---hemoprotein reductase] <=> 2 Triphosphate + 2 Adenosyl cobyrinate a,c diamide + [Oxidized NADPH---hemoprotein reductase] (R12184, EC 2.5.1.17). Catalysed by cob(I)alamin adenosyltransferase: Syn7502_03085; cob(I)alamin adenosyltransferase: Syn7502_02181, Syn7502_02610.
Step 2: Adenosyl cobyrinate a,c diamide <=> Adenosyl cobyrinate hexaamide. Adenosyl cobyrinate a,c diamide + 4 L-Glutamine + 4 ATP + 4 H2O <=> Adenosyl cobyrinate hexaamide + 4 L-Glutamate + 4 Orthophosphate + 4 ADP (R05225, EC 6.3.5.10). Catalysed by adenosylcobyric acid synthase: Syn7502_03314.
Step 3: Adenosyl cobyrinate hexaamide <=> Adenosyl cobinamide. ATP + Adenosyl cobyrinate hexaamide + (R)-1-Aminopropan-2-ol <=> ADP + Orthophosphate + Adenosyl cobinamide (R07302, EC 6.3.1.10). Catalysed by adenosylcobinamide-phosphate synthase: Syn7502_00111.
Step 4: Adenosyl cobinamide <=> Adenosyl cobinamide phosphate. Adenosyl cobinamide + ATP <=> Adenosyl cobinamide phosphate + ADP (R05221, EC 2.7.1.156). Catalysed by adenosylcobinamide kinase / adenosylcobinamide-phosphate guanylyltransferase: Syn7502_02910. Alternatively: Adenosyl cobinamide + GTP <=> Adenosyl cobinamide phosphate + GDP (R06558, EC 2.7.1.156). Catalysed by adenosylcobinamide kinase / adenosylcobinamide-phosphate guanylyltransferase: Syn7502_02910.
- Alternative to steps 3-4: Adenosyl cobyrinate hexaamide <=> Adenosyl cobinamide phosphate. Adenosyl cobyrinate hexaamide + D-1-Aminopropan-2-ol O-phosphate + ATP <=> Adenosyl cobinamide phosphate + ADP + Orthophosphate (R06529, EC 6.3.1.10). Catalysed by adenosylcobinamide-phosphate synthase: Syn7502_00111.
Step 5: Adenosyl cobinamide phosphate <=> Adenosine-GDP-cobinamide. Adenosyl cobinamide phosphate + GTP <=> Adenosine-GDP-cobinamide + Diphosphate (R05222, EC 2.7.7.62). Catalysed by adenosylcobinamide kinase / adenosylcobinamide-phosphate guanylyltransferase: Syn7502_02910.
Step 6: New starting compound: Dimethylbenzimidazole <=> N1-(5-Phospho-alpha-D-ribosyl)-5,6-dimethylbenzimidazole. Reaction R04148. No gene is listed for this step.
Step 7: N1-(5-Phospho-alpha-D-ribosyl)-5,6-dimethylbenzimidazole <=> alpha-Ribazole. Reaction R04594. No gene is listed for this step.
Step 8: Adenosine-GDP-cobinamide + alpha-Ribazole <=> Cobamide coenzyme. Cobamide coenzyme + GMP <=> Adenosine-GDP-cobinamide + alpha-Ribazole (R05223, EC 2.7.8.26). Catalysed by adenosylcobinamide-GDP ribazoletransferase: Syn7502_03319.

Pimeloyl-ACP biosynthesis, BioC-BioH pathway, malonyl-ACP => pimeloyl-ACP (module M00572, partly present)
Step 1: Malonyl-[acyl-carrier protein] <=> Malonyl-[acp] methyl ester. Reaction R09543. No gene is listed for this step.
Step 2: Malonyl-[acp] methyl ester <=> 3-Ketoglutaryl-[acp] methyl ester. Malonyl-[acp] methyl ester + Malonyl-[acyl-carrier protein] <=> 3-Ketoglutaryl-[acp] methyl ester + CO2 + Acyl-carrier protein (R10115, EC 2.3.1.179). Catalysed by 3-oxoacyl-[acyl-carrier-protein] synthase II: Syn7502_03240, Syn7502_03536.
Step 3: 3-Ketoglutaryl-[acp] methyl ester <=> 3-Hydroxyglutaryl-[acp] methyl ester. 3-Ketoglutaryl-[acp] methyl ester + NADPH + H+ <=> 3-Hydroxyglutaryl-[acp] methyl ester + NADP+ (R10116, EC 1.1.1.100). Catalysed by 3-oxoacyl-[acyl-carrier protein] reductase: Syn7502_00234.
Step 4: 3-Hydroxyglutaryl-[acp] methyl ester <=> Enoylglutaryl-[acp] methyl ester. 3-Hydroxyglutaryl-[acp] methyl ester <=> Enoylglutaryl-[acp] methyl ester + H2O (R10117, EC 4.2.1.59). Catalysed by 3-hydroxyacyl-[acyl-carrier-protein] dehydratase: Syn7502_03570.
Step 5: Enoylglutaryl-[acp] methyl ester <=> Glutaryl-[acp] methyl ester. Enoylglutaryl-[acp] methyl ester + NADPH + H+ <=> Glutaryl-[acp] methyl ester + NADP+ (R10118, EC 1.3.1.10). Catalysed by enoyl-[acyl-carrier protein] reductase I: Syn7502_01866.
Step 6: Glutaryl-[acp] methyl ester <=> 3-Ketopimeloyl-[acp] methyl ester. Glutaryl-[acp] methyl ester + Malonyl-[acyl-carrier protein] <=> 3-Ketopimeloyl-[acp] methyl ester + CO2 + Acyl-carrier protein (R10119, EC 2.3.1.179). Catalysed by 3-oxoacyl-[acyl-carrier-protein] synthase II: Syn7502_03240, Syn7502_03536.
Step 7: 3-Ketopimeloyl-[acp] methyl ester <=> 3-Hydroxypimeloyl-[acp] methyl ester. 3-Ketopimeloyl-[acp] methyl ester + NADPH + H+ <=> 3-Hydroxypimeloyl-[acp] methyl ester + NADP+ (R10120, EC 1.1.1.100). Catalysed by 3-oxoacyl-[acyl-carrier protein] reductase: Syn7502_00234.
Step 8: 3-Hydroxypimeloyl-[acp] methyl ester <=> Enoylpimeloyl-[acp] methyl ester. 3-Hydroxypimeloyl-[acp] methyl ester <=> Enoylpimeloyl-[acp] methyl ester + H2O (R10121, EC 4.2.1.59). Catalysed by 3-hydroxyacyl-[acyl-carrier-protein] dehydratase: Syn7502_03570.
Step 9: Enoylpimeloyl-[acp] methyl ester <=> Pimeloyl-[acyl-carrier protein] methyl ester. Enoylpimeloyl-[acp] methyl ester + NADPH + H+ <=> Pimeloyl-[acyl-carrier protein] methyl ester + NADP+ (R10122, EC 1.3.1.10). Catalysed by enoyl-[acyl-carrier protein] reductase I: Syn7502_01866.
Step 10: Pimeloyl-[acyl-carrier protein] methyl ester <=> Pimeloyl-[acyl-carrier protein]. Reaction R09725. No gene is listed for this step.

Phylloquinone biosynthesis, chorismate (+ phytyl-PP) => phylloquinol (module M00932, partly present)
Step 1: Chorismate <=> Isochorismate (R01717, EC 5.4.4.2). Catalysed by menaquinone-specific isochorismate synthase: Syn7502_00947.
Step 2: Isochorismate <=> 2-Succinyl-5-enolpyruvyl-6-hydroxy-3-cyclohexene-1-carboxylate. Isochorismate + 2-Oxoglutarate <=> 2-Succinyl-5-enolpyruvyl-6-hydroxy-3-cyclohexene-1-carboxylate + CO2 (R08165, EC 2.2.1.9). Catalysed by 2-succinyl-5-enolpyruvyl-6-hydroxy-3-cyclohexene-1-carboxylate synthase: Syn7502_00872.
Step 3: 2-Succinyl-5-enolpyruvyl-6-hydroxy-3-cyclohexene-1-carboxylate <=> (1R,6R)-6-Hydroxy-2-succinylcyclohexa-2,4-diene-1-carboxylate. Reaction R08166. No gene is listed for this step.
Step 4: (1R,6R)-6-Hydroxy-2-succinylcyclohexa-2,4-diene-1-carboxylate <=> 2-Succinylbenzoate. Reaction R04031. No gene is listed for this step.
Step 5: 2-Succinylbenzoate <=> 2-Succinylbenzoyl-CoA. ATP + 2-Succinylbenzoate + CoA <=> AMP + Diphosphate + 2-Succinylbenzoyl-CoA (R04030, EC 6.2.1.26). Catalysed by o-succinylbenzoate---CoA ligase: Syn7502_03235.
Step 6: 2-Succinylbenzoyl-CoA <=> 1,4-Dihydroxy-2-naphthoyl-CoA. 2-Succinylbenzoyl-CoA <=> 1,4-Dihydroxy-2-naphthoyl-CoA + H2O (R07263, EC 4.1.3.36). Catalysed by naphthoate synthase: Syn7502_01128.
Step 7: 1,4-Dihydroxy-2-naphthoyl-CoA <=> 1,4-Dihydroxy-2-naphthoate. 1,4-Dihydroxy-2-naphthoyl-CoA + H2O <=> 1,4-Dihydroxy-2-naphthoate + CoA (R07262, EC 3.1.2.28). Catalysed by 1,4-dihydroxy-2-naphthoyl-CoA hydrolase: Syn7502_01373.
Step 8: 1,4-Dihydroxy-2-naphthoate <=> 2-Carboxy-1,4-naphthoquinone. Reaction R12254. No gene is listed for this step.
Step 9: 2-Carboxy-1,4-naphthoquinone + Phytyl diphosphate <=> 2-Phytyl-1,4-naphthoquinone. Phytyl diphosphate + 2-Carboxy-1,4-naphthoquinone <=> 2-Phytyl-1,4-naphthoquinone + Diphosphate + CO2 (R12255, EC 2.5.1.130). Catalysed by 2-carboxy-1,4-naphthoquinone phytyltransferase: Syn7502_01720.
Step 10: 2-Phytyl-1,4-naphthoquinone <=> Demethylphylloquinol. 2-Phytyl-1,4-naphthoquinone + NADPH + H+ <=> Demethylphylloquinol + NADP+ (R11061, EC 1.6.5.12). Catalysed by demethylphylloquinone reductase: Syn7502_00863.
Step 11: Demethylphylloquinol <=> Phylloquinol. Demethylphylloquinol + S-Adenosyl-L-methionine <=> Phylloquinol + S-Adenosyl-L-homocysteine (R04994, EC 2.1.1.329). Catalysed by demethylphylloquinol methyltransferase: Syn7502_00638.

Methionine biosynthesis, aspartate => homoserine => methionine (module M00017, partly present)
Step 1: L-Aspartate <=> 4-Phospho-L-aspartate. Reaction R00480 (Syn7502_00347), as in step 1 of module M00527.
Step 2: 4-Phospho-L-aspartate <=> L-Aspartate 4-semialdehyde. Reaction R02291 (Syn7502_01705), as in step 2 of module M00527.
Step 3: L-Aspartate 4-semialdehyde <=> L-Homoserine. Reaction R01773 (Syn7502_03571), as in step 3 of module M00018. Alternatively: Reaction R01775 (Syn7502_03571), as in step 3 of module M00018.
Step 4: L-Homoserine <=> O-Succinyl-L-homoserine. Succinyl-CoA + L-Homoserine <=> CoA + O-Succinyl-L-homoserine (R01777, EC 2.3.1.46). Catalysed by homoserine O-acetyltransferase/O-succinyltransferase: Syn7502_01177.
Step 5: O-Succinyl-L-homoserine <=> L-Cystathionine. Reaction R03260. No gene is listed for this step.
Step 6: From the product of step 3: L-Homoserine <=> O-Phospho-L-homoserine. Reaction R01771 (Syn7502_01951), as in step 4 of module M00018.
Step 7: O-Phospho-L-homoserine <=> L-Cystathionine. Reaction R13363. No gene is listed for this step.
Step 8: L-Cystathionine <=> L-Homocysteine. Reaction R01286. No gene is listed for this step.
Step 9: L-Homocysteine <=> L-Methionine. 5-Methyltetrahydrofolate + L-Homocysteine <=> Tetrahydrofolate + L-Methionine (R00946, EC 2.1.1.13). Catalysed by 5-methyltetrahydrofolate--homocysteine methyltransferase: Syn7502_01998.

Shikimate pathway, phosphoenolpyruvate + erythrose-4P => chorismate (module M00022, partly present)
Step 1: Phosphoenolpyruvate + D-Erythrose 4-phosphate <=> 2-Dehydro-3-deoxy-D-arabino-heptonate 7-phosphate. Phosphoenolpyruvate + D-Erythrose 4-phosphate + H2O <=> 2-Dehydro-3-deoxy-D-arabino-heptonate 7-phosphate + Orthophosphate (R01826, EC 2.5.1.54). Catalysed by 3-deoxy-7-phosphoheptulonate synthase: Syn7502_01139.
Step 2: 2-Dehydro-3-deoxy-D-arabino-heptonate 7-phosphate <=> 3-Dehydroquinate. 2-Dehydro-3-deoxy-D-arabino-heptonate 7-phosphate <=> 3-Dehydroquinate + Orthophosphate (R03083, EC 4.2.3.4). Catalysed by 3-dehydroquinate synthase: Syn7502_00426.
Step 3: 3-Dehydroquinate <=> 3-Dehydroshikimate. 3-Dehydroquinate <=> 3-Dehydroshikimate + H2O (R03084, EC 4.2.1.10). Catalysed by 3-dehydroquinate dehydratase II: Syn7502_02466.
Step 4: 3-Dehydroshikimate <=> Shikimate. Reaction R02413. No gene is listed for this step.
Step 5: Shikimate <=> Shikimate 3-phosphate. ATP + Shikimate <=> ADP + Shikimate 3-phosphate (R02412, EC 2.7.1.71). Catalysed by shikimate kinase: Syn7502_00037.
Step 6: Shikimate 3-phosphate <=> 5-O-(1-Carboxyvinyl)-3-phosphoshikimate. Phosphoenolpyruvate + Shikimate 3-phosphate <=> Orthophosphate + 5-O-(1-Carboxyvinyl)-3-phosphoshikimate (R03460, EC 2.5.1.19). Catalysed by 3-phosphoshikimate 1-carboxyvinyltransferase: Syn7502_00386.
Step 7: 5-O-(1-Carboxyvinyl)-3-phosphoshikimate <=> Chorismate. 5-O-(1-Carboxyvinyl)-3-phosphoshikimate <=> Chorismate + Orthophosphate (R01714, EC 4.2.3.5). Catalysed by chorismate synthase: Syn7502_00999.

De novo pyrimidine biosynthesis, glutamine (+ PRPP) => UMP (module M00051, partly present)
Step 1: L-Glutamine <=> Carbamoyl phosphate. Reaction R00575 (Syn7502_01375, Syn7502_01225), as in step 2 of module M00978.
Step 2: Carbamoyl phosphate <=> N-Carbamoyl-L-aspartate. Carbamoyl phosphate + L-Aspartate <=> Orthophosphate + N-Carbamoyl-L-aspartate (R01397, EC 2.1.3.2). Catalysed by aspartate carbamoyltransferase catalytic subunit: Syn7502_00702.
Step 3: N-Carbamoyl-L-aspartate <=> (S)-Dihydroorotate. (S)-Dihydroorotate + H2O <=> N-Carbamoyl-L-aspartate (R01993, EC 3.5.2.3). Catalysed by dihydroorotase: Syn7502_02068, Syn7502_02254.
Step 4: (S)-Dihydroorotate <=> Orotate. (S)-Dihydroorotate + Quinone <=> Orotate + Hydroquinone (R01868, EC 1.3.5.2). Catalysed by dihydroorotate dehydrogenase: Syn7502_02677.
Step 5: Orotate + 5-Phospho-alpha-D-ribose 1-diphosphate <=> Orotidine 5'-phosphate. Orotidine 5'-phosphate + Diphosphate <=> Orotate + 5-Phospho-alpha-D-ribose 1-diphosphate (R01870, EC 2.4.2.10). Catalysed by orotate phosphoribosyltransferase: Syn7502_01873.
Step 6: Orotidine 5'-phosphate <=> UMP. Orotidine 5'-phosphate <=> UMP + CO2 (R00965, EC 4.1.1.23). Catalysed by orotidine-5'-phosphate decarboxylase: Syn7502_02449.

Thiamine biosynthesis, prokaryotes, AIR (+ DXP/glycine) => TMP/TPP (module M00895, partly present)
Step 1: Sulfur-carrier protein <=> Adenylyl-[sulfur-carrier protein]. Reaction R07459. No gene is listed for this step.
Step 2: Adenylyl-[sulfur-carrier protein] <=> Thiocarboxy-[sulfur-carrier protein]. Reaction R07461. No gene is listed for this step.
Step 3: New starting compound: Glycine <=> Iminoglycine. Glycine + Oxygen <=> Iminoglycine + Hydrogen peroxide (R07463, EC 1.4.3.19). Catalysed by glycine oxidase: Syn7502_00031, Syn7502_03120.
Step 4: 1-Deoxy-D-xylulose 5-phosphate + Iminoglycine + Thiocarboxy-[sulfur-carrier protein] <=> 2-[(2R,5Z)-2-Carboxy-4-methylthiazol-5(2H)-ylidene]ethyl phosphate. 1-Deoxy-D-xylulose 5-phosphate + Iminoglycine + Thiocarboxy-[sulfur-carrier protein] <=> 2-[(2R,5Z)-2-Carboxy-4-methylthiazol-5(2H)-ylidene]ethyl phosphate + Sulfur-carrier protein + 2 H2O (R10247, EC 2.8.1.10). Catalysed by thiazole synthase: Syn7502_01869.
Step 5: 2-[(2R,5Z)-2-Carboxy-4-methylthiazol-5(2H)-ylidene]ethyl phosphate <=> 2-(2-Carboxy-4-methylthiazol-5-yl)ethyl phosphate. Reaction R09977. No gene is listed for this step.
Step 6: New starting compound: Aminoimidazole ribotide <=> 4-Amino-2-methyl-5-(phosphooxymethyl)pyrimidine. Aminoimidazole ribotide + S-Adenosyl-L-methionine <=> 4-Amino-2-methyl-5-(phosphooxymethyl)pyrimidine + 5'-Deoxyadenosine + L-Methionine + Formate + CO (R03472, EC 4.1.99.17). Catalysed by phosphomethylpyrimidine synthase: Syn7502_01039.
Step 7: 4-Amino-2-methyl-5-(phosphooxymethyl)pyrimidine <=> 4-Amino-5-hydroxymethyl-2-methylpyrimidine diphosphate. ATP + 4-Amino-2-methyl-5-(phosphooxymethyl)pyrimidine <=> ADP + 4-Amino-5-hydroxymethyl-2-methylpyrimidine diphosphate (R04509, EC 2.7.4.7). Catalysed by hydroxymethylpyrimidine/phosphomethylpyrimidine kinase: Syn7502_01637.
